Valine, leucine, and isoleucine metabolism in Staphylococcus aureus subsp aureus 21189
Subsystem of AGORA2 Staphylococcus aureus subsp aureus 21189, a genome-scale metabolic model of Staphylococcus aureus subsp aureus 21189, version 2.01. It holds 33 reactions and 26 genes.

- 2-methylbutanoyl-CoA(4-) + dihydrolipoamide ⇌ S-(2-Methylbutanoyl)-dihydrolipoamide + Coenzyme A in the cytosol. (S)-2-methylbutanoyl-CoA:enzyme N6-(dihydrolipoyl)lysine S-(2-methylbutanoyl)transferase (EC 2.3.1.168), encoded by SA21189_RS14630.
- dihydrolipoamide + Isovaleryl-CoA ⇌ S-(2-Methylbutanoyl)-dihydrolipoamide + Coenzyme A in the cytosol. 3-methylbutanoyl-CoA:enzyme N6-(dihydrolipoyl)lysine (EC 2.3.1.168), encoded by SA21189_RS14630.
- 2-Methyl-1-hydroxybutyl-TPP + lipoamide ⇌ S-(2-Methylbutanoyl)-dihydrolipoamide + Thiamine diphosphate in the cytosol. LPAMMBT2 (EC 1.2.4.4), encoded by SA21189_RS14640 and SA21189_RS14635.
- 3-methyl-2-oxobutanoate + proton + Thiamine diphosphate → 2-Methyl-1-hydroxypropyl-TPP + Carbon dioxide in the cytosol. Branched-chain alpha-keto acid dehydrogenase, E1 component, beta subunit (EC 1.2.4.4), encoded by SA21189_RS14635 and SA21189_RS14640.
- 2-Methyl-1-hydroxypropyl-TPP + lipoamide ⇌ S-(2-Methylpropanoyl)-dihydrolipoamide + Thiamine diphosphate in the cytosol. LPAMMPT (EC 1.2.4.4), encoded by SA21189_RS14635 and SA21189_RS14640.
- dihydrolipoamide + isobutyryl-CoA(4-) ⇌ S-(2-Methylpropanoyl)-dihydrolipoamide + Coenzyme A in the cytosol. 2-methylpropanoyl-coa[c]:enzyme N6-(dihydrolipoyl)lysine (EC 2.3.1.168), encoded by SA21189_RS14630.
- 3-methyl-2-oxopentanoate + proton + Thiamine diphosphate → 2-Methyl-1-hydroxybutyl-TPP + Carbon dioxide in the cytosol. 3 methyl 2 oxopentanoate decarboxylase (EC 1.2.4.4), encoded by SA21189_RS14640 and SA21189_RS14635.
- 4-methyl-2-oxopentanoate + proton + Thiamine diphosphate → 3-Methyl-1-hydroxybutyl-TPP + Carbon dioxide in the cytosol. 4-methyl-2-oxopentanoate decarboxylase (EC 1.2.4.4), encoded by SA21189_RS14640 and SA21189_RS14635.
- 3-Methyl-1-hydroxybutyl-TPP + lipoamide ⇌ S-(3-Methylbutanoyl)-dihydrolipoamide + Thiamine diphosphate in the cytosol. LPAMMBT (EC 1.2.4.4), encoded by SA21189_RS14640 and SA21189_RS14635.
- 2-Oxobutanoate + Hydroxy ethyl Thiamin diphosphate ⇌ (S)-2-Aceto-2-hydroxybutanoate + Thiamine diphosphate in the cytosol. (S)-2-Aceto-2-hydroxybutanoate pyruvate-lyase (carboxylating) (EC 2.2.1.6), encoded by 904725.3.2195_6.peg or 904725.3.2196_7.peg.
- (S)-2-Aceto-2-hydroxybutanoate ⇌ (R)-3-Hydroxy-3-methyl-2-oxopentanoate in the cytosol. (S)-2-Aceto-2-hydroxybutanoate isomerase (EC 1.1.1.86, 5.4.99.3), encoded by SA21189_RS15025.
- (R)-2,3-Dihydroxy-3-methylpentanoate + Nicotinamide adenine dinucleotide phosphate ⇌ (R)-3-Hydroxy-3-methyl-2-oxopentanoate + proton + Nicotinamide adenine dinucleotide phosphate - reduced in the cytosol. (R)-2,3-Dihydroxy-3-methylpentanoate:NADP+ oxidoreductase (EC 1.1.1.86), encoded by SA21189_RS15025.
- (S)-2-Aceto-2-hydroxybutanoate + proton + Nicotinamide adenine dinucleotide phosphate - reduced ⇌ (R)-2,3-Dihydroxy-3-methylpentanoate + Nicotinamide adenine dinucleotide phosphate in the cytosol. ketol-acid reductoisomerase (2-Acetolactate) (EC 1.1.1.86), encoded by 904725.3.2197.peg.
- (R)-2,3-Dihydroxy-3-methylpentanoate → 3-methyl-2-oxopentanoate + Water in the cytosol. Dihydroxy-acid dehydratase (2,3-dihydroxy-3-methylpentanoate) (EC 4.2.1.9), encoded by 904725.3.2194.peg.
- 2-Oxoglutarate + L-isoleucine ⇌ 3-methyl-2-oxopentanoate + L-glutamate in the cytosol. Isoleucine Transaminase (EC 2.6.1.42), encoded by 904725.3.537_18.peg.
- 2-Oxoglutarate + L-leucine ⇌ 4-methyl-2-oxopentanoate + L-glutamate in the cytosol. Leucine Transaminase (EC 2.6.1.42, 2.6.1.6, 2.6.1.67), encoded by 904725.3.537_18.peg.
- 2-Oxoglutarate + L-valine ⇌ 3-methyl-2-oxobutanoate + L-glutamate in the cytosol. Valine Transaminase (EC 2.6.1.42, 2.6.1.6), encoded by 904725.3.537_18.peg.
- 3-Carboxy-3-hydroxy-4-methylpentanoate + Coenzyme A + proton ⇌ 3-methyl-2-oxobutanoate + Acetyl-CoA + Water in the cytosol. 3-methyl-2-oxobutanoate synthase (EC 2.3.3.13, 4.1.3.12), encoded by 904725.3.2198.peg.
- proton + Pyruvate + Thiamine diphosphate → Carbon dioxide + Hydroxy ethyl Thiamin diphosphate in the cytosol. pyruvatethiamin diphosphate acetaldehydetransferase (EC 2.2.1.6), encoded by SA21189_RS05190 or (SA21189_RS15015 and SA21189_RS15020) or SA21189_RS16215 or (SA21189_RS07570 and SA21189_RS07565).
- (S)-2-Acetolactate + Thiamine diphosphate ⇌ Hydroxy ethyl Thiamin diphosphate + Pyruvate in the cytosol. 2-Acetolactate pyruvate-lyase (carboxylating) (EC 2.2.1.6), encoded by 904725.3.2195_6.peg or 904725.3.2196_7.peg.
- S-Acetyldihydrolipoamide + Thiamine diphosphate → Hydroxy ethyl Thiamin diphosphate + lipoamide in the cytosol. Lipoamide synthase (EC 1.2.4.1), encoded by SA21189_RS07570 and SA21189_RS07565.
- 2 2-methylbutanoyl-CoA(4-) + O2 → 2 2-methylcrotonoyl-CoA(4-) + 2 Water in the cytosol. (S)-2-methylbutanoyl-CoA:oxygen 2,3-oxidoreductase (EC 1.3.8.1), encoded by SA21189_RS04325 or SA21189_RS05250.
- (R)-2,3-Dihydroxy-3-methylbutanoate → 3-methyl-2-oxobutanoate + Water in the cytosol. dihydroxy-acid dehydratase (2,3-dihydroxy-3-methylbutanoate) (EC 4.2.1.9), encoded by 904725.3.2194.peg.
- 3-hydroxy-2-methylpropanoate + Nicotinamide adenine dinucleotide → 2-methyl-3-oxopropanoate + proton + Nicotinamide adenine dinucleotide - reduced in the cytosol. 3 hydroxyisobutyrate dehydrogenase (EC 1.1.1.31), encoded by SA21189_RS14180 or SA21189_RS05010.
- D-erythro-3-Methylmalate + Nicotinamide adenine dinucleotide → 2-Oxobutanoate + Carbon dioxide + Nicotinamide adenine dinucleotide - reduced in the cytosol. (2R,3S)-3-methylmalate:NAD+ oxidoreductase, encoded by 904725.3.2199.peg.
- 3-Carboxy-2-hydroxy-4-methylpentanoate + Nicotinamide adenine dinucleotide ⇌ 3-Carboxy-4-methyl-2-oxopentanoate + proton + Nicotinamide adenine dinucleotide - reduced in the cytosol. 3-isopropylmalate dehydrogenase (EC 1.1.1.85), encoded by 904725.3.2199.peg.
- 3-Carboxy-4-methyl-2-oxopentanoate + proton → 4-methyl-2-oxopentanoate + Carbon dioxide in the cytosol. 2-Oxo-4-methyl-3-carboxypentanoate decarboxylation (EC 1.1.1.85), no gene assigned.
- 3-Carboxy-2-hydroxy-4-methylpentanoate ⇌ 2-Isopropylmaleate + Water in the cytosol. 3-isopropylmalate dehydratase (EC 4.2.1.33), encoded by 904725.3.2200_15.peg or 904725.3.2201_16.peg.
- 2-Isopropylmaleate + Water ⇌ 3-Carboxy-3-hydroxy-4-methylpentanoate in the cytosol. 2-isopropylmalate hydratase (EC 4.2.1.33), encoded by 904725.3.2200_15.peg or 904725.3.2201_16.peg.
- (R)-2,3-Dihydroxy-3-methylbutanoate + Nicotinamide adenine dinucleotide phosphate ⇌ (S)-2-Acetolactate + proton + Nicotinamide adenine dinucleotide phosphate - reduced in the cytosol. ketol-acid reductoisomerase (2,3-dihydroxy-3-methylbutanoate) (EC 1.1.1.86), encoded by 904725.3.2197.peg.
- (S)-2-Acetolactate ⇌ 2-Oxo-3-hydroxyisovalerate in the cytosol. (S)-2-Acetolactate isomerase (EC 5.4.99.3, 1.1.1.86), encoded by 904725.3.2197.peg.
- (R)-2,3-Dihydroxy-3-methylbutanoate + Nicotinamide adenine dinucleotide phosphate ⇌ 2-Oxo-3-hydroxyisovalerate + proton + Nicotinamide adenine dinucleotide phosphate - reduced in the cytosol. ketol-acid reductoisomerase (2,3-dihydroxy-3-methylbutanoate) (EC 1.1.1.86), encoded by 904725.3.2197.peg.
- 2-methylacetoacetyl-CoA(4-) + Coenzyme A → Acetyl-CoA + Propanoyl-CoA in the cytosol. 2-Methylacetyl-CoA thiolase (EC 2.3.1.16), encoded by SA21189_RS05015 or SA21189_RS08525 or SA21189_RS15795.

Genes: SA21189_RS15025, SA21189_RS14630, SA21189_RS14635, SA21189_RS14640, 904725.3.2198.peg, 904725.3.2195_6.peg, 904725.3.2196_7.peg, SA21189_RS05190, SA21189_RS15015, SA21189_RS15020, SA21189_RS16215, SA21189_RS07570, SA21189_RS07565, SA21189_RS04325, SA21189_RS05250, 904725.3.2197.peg, 904725.3.2194.peg, SA21189_RS14180, SA21189_RS05010, 904725.3.537_18.peg, 904725.3.2199.peg, 904725.3.2200_15.peg, 904725.3.2201_16.peg, SA21189_RS05015, SA21189_RS08525, SA21189_RS15795